SRR9206082.asm1 (Gibbons-Lab/2021_microbiome_course_data): genome-scale metabolic model of an organism or community that the file does not name
File SRR9206082.asm1.xml.gz in the GitHub repository Gibbons-Lab/2021_microbiome_course_data.
Description: This model was built with CarveMe version 1.5.1

The model has 2638 reactions, 1614 metabolites and 753 genes. Metabolites by compartment: cytosol 1088, periplasm 279, extracellular space 247.
The model file names no subsystems; reactions are grouped by the subsystem or pathway that their identifiers have in BiGG, VMH, KEGG or MetaCyc, so a group may be only a fragment of its pathway.

Subsystems (reactions, genes):
- Exchange and demand reactions: 242, 0
- Transport, Inner Membrane: 223, 83
- Alternate Carbon Metabolism: 138, 115
- Transport: 138, 92
- Nucleotide Salvage Pathway: 125, 62
- Cofactor and Prosthetic Group Biosynthesis: 125, 108
- Glycerophospholipid metabolism: 110, 21
- PHAs Metabolism: 95, 3
- Transport, Outer Membrane Porin: 89, 5
- Fatty Acid Metabolism: 59, 12
- Inorganic Ion Transport and Metabolism: 54, 52
- Nucleotide Metabolism: 47, 19
- Reactions with no subsystem: 45, 34
- Cell Envelope Biosynthesis: 44, 32
- Transport, extracellular: 43, 30
- Transport, Outer Membrane: 40, 7
- Membrane Lipid Metabolism: 36, 15
- Murein Recycling: 34, 17
- Amino Acid Metabolism: 31, 21
- Arginine and proline metabolism: 30, 20
- Cholesterol degradation: 29, 2
- Glycolysis / Gluconeogenesis: 29, 47
- Purine and Pyrimidine Biosynthesis: 28, 30
- Methionine Metabolism: 27, 19
- Oxidative Phosphorylation: 26, 36
- Valine, leucine, and isoleucine metabolism: 21, 21
- Tyrosine, Tryptophan, and Phenylalanine Metabolism: 21, 28
- Pyruvate metabolism: 20, 25
- Cofactor and Prosthetic Group Metabolism: 20, 24
- Pyrimidine metabolism: 20, 7
- Histidine metabolism: 19, 16
- Amino acids and related molecules: 18, 12
- Folate Metabolism: 18, 19
- Cysteine Metabolism: 17, 24
- Butanoate metabolism: 17, 15
- Citric Acid Cycle: 16, 21
- Threonine and Lysine Metabolism: 15, 21
- Pentose phosphate pathway: 15, 18
- Nitrogen metabolism: 14, 11
- Transport, solvent extrusion: 14, 8
- Glycine and Serine Metabolism: 12, 16
- Starch and sucrose metabolism: 12, 9
- Lipid Metabolism: 11, 7
- Carbohydrates and related molecules: 11, 8
- Xenobiotic tolerance: 11, 4
- Murein Biosynthesis: 11, 8
- Purine metabolism: 10, 7
- ATP-driven transport: 10, 6
- Lysine metabolism: 9, 4
- Valine, leucine and isoleucine degradation: 9, 8
- Alanine and Aspartate Metabolism: 9, 15
- Fructose and mannose metabolism: 8, 11
- Carbohydrate Metabolism: 8, 5
- Energy Production and Conversion: 8, 7
- Iron uptake and metabolism: 8, 4
- Polyprenyl Metabolism: 8, 4
- Glutamate metabolism: 8, 16
- Metabolite Repair: 8, 2
- Central Metabolism: 7, 8
- Nucleotides and nucleic acids: 7, 3
- Transport, ABC system: 7, 6
- Alternate Carbon, Levulinate Metabolism: 7, 2
- Nucleotides: 7, 7
- Transport of unknown mechanism: 7, 1
- Redox Metabolism: 7, 7
- Aromatic Compound degradation: 7, 4
- Fatty acid activation: 7, 4
- Secondary transporters: 6, 5
- Fatty Acid Degradation: 6, 6
- Selenoamino acid metabolism: 6, 6
- Methylglyoxal Metabolism: 6, 8
- Glycine, serine and threonine metabolism: 6, 9
- Alternate Carbon and Nitrogen source, Amines and Polyamines Metabolism: 6, 1
- Folate biosynthesis: 6, 4
- Aromatic Compounds Degradation, B Ketoadipate pathway: 5, 0
- 4 hydroxyphenylacetate catabolism: 5, 1
- Lysine biosynthesis: 5, 4
- Thiamine metabolism: 5, 3
- TCA cycle: 5, 9
- Sulfur metabolism: 5, 3
- Galactose metabolism: 5, 4
- Glyoxylate Metabolism: 5, 4
- Vitamins and Cofactor Biosynthesis: 5, 3
- NAD Metabolism: 5, 3
- Lipids: 4, 6
- Propanoate metabolism: 4, 4
- Alginate biosynthesis: 4, 2
- Heavy Metal Tolerance: 4, 4
- Energy Metabolism: 4, 3
- Membrane bioenergetics: 4, 4
- Sterol Biosynthesis: 4, 1
- Fatty acid synthesis: 4, 7
- Xylan Metabolism: 4, 2
- Anaplerotic Reactions: 4, 4
- Pentose and glucuronate interconversions: 3, 3
- Amino acid metabolism: Valine, Leucine and Isoleucine biosynthesis: 3, 3
- Riboflavin metabolism: 3, 4
- Other Amino Acid Metabolism: 3, 2
- Phenylalanine, tyrosine and tryptophan biosynthesis: 3, 4
- Nicotinate and nicotinamide metabolism: 3, 2
- Glyoxylate and dicarboxylate metabolism: 3, 5
- One carbon pool by folate: 3, 4
- Oxidoreduction of electron transfer metabolites: 3, 4
- Terpenoid backbone biosynthesis: 3, 3
- Stickland Reaction: 3, 2
- Mannan Metabolism: 3, 1
- Inositol phosphate metabolism: 3, 3
- Pantothenate and CoA biosynthesis: 2, 2
- Ubiquinone and other terpenoid-quinone biosynthesis: 2, 2
- Benzoate degradation: 2, 1
- aminophosphonate metabolism: 2, 2
- Coenzymes and prosthetic groups: 2, 2
- Purine metabolism (De novo): 2, 2
- beta-Alanine metabolism: 2, 3
- ROS Detoxification: 2, 2
- Photosynthesis: 2, 2
- Glucan Metabolism: 2, 3
- Nitrite metabolism: 2, 2
- Tyrosine metabolism: 2, 1
- Channel-type facilitator: 2, 4
- Cell Wall/Membrane/Envelope Metabolism: 2, 2
- Biomass and maintenance functions: 2, 2
- Gluconeogenesis: 2, 1
- Inorganic polyphosphates metabolism: 2, 1
- Aminosugar metabolism: 2, 6
- Alternate Carbon: 1, 1
- Alternate Carbon, Butanediol Metabolism: 1, 2
- Amino acid metabolism: Cysteine and Methionine metabolism: 1, 1
- IMP Biosynthesis: 1, 2
- Glycerolipid metabolism: 1, 2
- Alanine, aspartate and glutamate metabolism: 1, 1
- Cell Envelope Biosynthesis, Cellulose Metabolism: 1, 1
- Other function: 1, 1
- Alternate Carbon and Nitrogen source, D Amino acids Metabolism: 1, 0
- Pyrimidine Biosynthesis: 1, 1
- Alternate Carbon, Ascorbate and Aldarate Metabolism: 1, 1
- Pyrimidine catabolism: 1, 2
- Methionine Salvage: 1, 0
- Methane metabolism: 1, 2
- Phosphate and sulfur: 1, 0
- Cholesterol metabolism: 1, 3
- Lysine degradation: 1, 0
- Photorespiration/Glyoxylate Degredation: 1, 1
- Calvin cycle/Pentose phosphate pathway: 1, 1
- Glutathione metabolism: 1, 2
- Hydrogen production: 1, 2
- Teichoic acid biosynthesis: 1, 1
- Sulfite metabolism: 1, 0
- Aromatic Compounds Degradation, Toluene Pathway: 1, 0
- Citrate cycle (TCA cycle): 1, 1
- Fatty acid elongation: 1, 5
- L-alpha-aminoadipic acid (L-AAA) biosynthesis: 1, 0
- Laminarine Metabolism: 1, 2
- Membrane Metabolism: 1, 1
- Cofactor and Prosthetic Group Biosynthesis, Terpenoid backbone biosynthesis: 1, 1
- Cofactor biosynthesis: Folate biosynthesis: 1, 2
- Respiratory chain: 1, 6
- Other: 1, 0
- Aromatic Acid Breakdown: 1, 1
- Phenylalanine metabolism: 1, 0
- Aromatic Compounds Degradation, Phenylacetyl CoA Catabolom: 1, 0
- CoA Biosynthesis: 1, 1
- Translation: 1, 1
- Vitamin B6 metabolism: 1, 1
- Pyridoxine Metabolism: 1, 1
- Raffinose Metabolism: 1, 2
- Glycogen and sucrose metabolism: 1, 1
- FUM transport: 1, 1
- Thiamin Biosynthesis: 1, 1
- Tryptophan metabolism: 1, 5

Biomass reaction Biomass reaction: 0.000223 10-Formyltetrahydrofolate + 0.513689 L-Alanine + 0.000223 S-Adenosyl-L-methionine + 0.295792 L-Arginine + 0.241055 L-Asparagine + 0.241055 L-Aspartate + 54.1248 ATP + 0.005205 Calcium + 0.005205 Chloride + 0.000576 Coenzyme A + 0.0001 Co2+ + 0.133508 CTP + 0.000709 Copper + 0.09158 L-Cysteine + 0.026166 DATP + 0.027017 DCTP + 0.027017 DGTP + 0.026166 DTTP + 0.000223 Flavin adenine dinucleotide oxidized + 0.006715 Fe2+ + 0.007808 Iron (Fe3+) + 0.26316 L-Glutamine + 0.26316 L-Glutamate + 0.612638 Glycine + 0.215096 GTP + 48.6015 H2O + 0.094738 L-Histidine + 0.290529 L-Isoleucine + 0.195193 Potassium + 0.450531 L-Leucine + 0.343161 L-Lysine + 0.153686 L-Methionine + 0.008675 Magnesium + 0.000223 5,10-Methylenetetrahydrofolate + 0.000691 Manganese + 0.0001 Menaquinol 8 + 0.001831 Nicotinamide adenine dinucleotide + 0.000447 Nicotinamide adenine dinucleotide phosphate + 0.185265 L-Phenylalanine + 0.221055 L-Proline + 0.000223 Pyridoxal 5'-phosphate + 0.000223 Riboflavin C17H20N4O6 + 0.215792 L-Serine + 0.004338 Sulfate + 0.000223 5,6,7,8-Tetrahydrofolate + 0.000223 Thiamine diphosphate + 0.253687 L-Threonine + 0.056843 L-Tryptophan + 0.137896 L-Tyrosine + 0.1 Undecaprenyl-diphospho-N-acetylmuramoyl-(N-acetylglucosamine)-L-ala-D-glu-meso-2,6-diaminopimeloyl-D-ala-D-ala + 0.144104 UTP + 0.423162 L-Valine + 0.000341 Zinc => 53.95 ADP + 53.95 H+ + 53.9457 Phosphate + 0.773903 Diphosphate